Vitamin B6 metabolism in Streptococcus dysgalactiae subsp. equisimilis
Subsystem of 119602.564 (emmamglass/PATHGENN), a genome-scale metabolic model of Streptococcus dysgalactiae subsp. equisimilis. It holds 8 reactions and 6 genes.
The model file names no subsystems; reactions are grouped by the subsystem or pathway that their identifiers have in BiGG, VMH, KEGG or MetaCyc, so a group may be only a fragment of its pathway.
Gene identifiers with a prefix, such as sds:SDEG_0321, appear to be sequence matches in KEGG and can belong to other species.

reaction | equation | compartment | EC | gene rule | PMID
rxn38692_c: 2.7.1.35 (Plastidal) | Pyridoxol + ATP <=> Pyridoxine phosphate + ADP + H+ | cytosol | 2.7.1.-, 2.7.1.35 | sds:SDEG_0321 or sdg:SDE12394_05725 | -
rxn38694_c: 2.7.1.35 (Plastidal) | PM + ATP <=> Pyridoxamine phosphate + ADP + H+ | cytosol | 2.7.1.35 | sds:SDEG_0321 or sdg:SDE12394_05725 | -
rxn03446_c: O-Phospho-4-hydroxy-L-threonine phospho-lyase (adding water) | 4-(Phosphonooxy)-threonine + H2O => 4-Hydroxy-L-threonine + Phosphate | cytosol | 4.2.3.1 | sdq:SDSE167_0069 | -
rxn38275_c: PYRIDOXINE-4-DEHYDROGENASE-RXN | NADP + Pyridoxol <=> NADPH + H+ + Pyridoxal | cytosol | 1.1.1.65 | hxa:Halxa_1796 | -
rxn38691_c: Rxnbwi-11.D | ATP + Pyridoxal <=> ADP + Pyridoxal phosphate + H+ | cytosol | 2.7.1.35 | sds:SDEG_0321 or sdg:SDE12394_05725 | -
rxn03445_c: O-Phospho-4-hydroxy-L-threonine:2-oxoglutarate aminotransferase | 4-(Phosphonooxy)-threonine + 2-Oxoglutarate <=> 2-Oxo-3-hydroxy-4-phosphobutanoate + L-Glutamate | cytosol | 2.6.1.52 | sdg:SDE12394_02200 | -
rxn03951_c: NAD-dependent threonine 4-phosphate dehydrogenase | NAD + 4-(Phosphonooxy)-threonine <=> 2-Amino-3-oxo-4-phosphonooxybutyrate + NADH + H+ | cytosol | 1.1.1.262 | rhj:HZY79_12550 | -
rxn05116_c: rxn05116 | H+ + 2-Amino-3-oxo-4-phosphonooxybutyrate => 3-Amino-2-oxopropyl phosphate + CO2 | cytosol | - | rhj:HZY79_12550 | -